Pyruvate metabolism in Bordetella bronchialis
Subsystem of 463025.4 (emmamglass/ProbioticsAndWomensHealth), a genome-scale metabolic model of Bordetella bronchialis. It holds 17 reactions and 44 genes.
The model file names no subsystems; reactions are grouped by the subsystem or pathway that their identifiers have in BiGG, VMH, KEGG or MetaCyc, so a group may be only a fragment of its pathway.
Identifiers like salf:SMD44_01318 are KEGG genes, often of other species, which seem to stand in for this genome's matching genes.

- (R)-S-Lactoylglutathione ⇌ GSH + 2-Oxopropanal in the cytosol. (R)-S-Lactoylglutathione methylglyoxal-lyase (isomerizing) (EC 4.4.1.5), encoded by salf:SMD44_01318 or ova:OBV_44180 or bbro:BAU06_05990 or bxe:Bxe_A2048 or scu:SCE1572_01350 or nov:TQ38_027165.
- H2O + (R)-S-Lactoylglutathione ⇌ GSH + H+ + D-Lactate in the cytosol. Glyoxalase Ii (EC 3.1.2.6), encoded by nek:CGZ77_05790 or tts:Ththe16_0842 or tbi:Tbis_1215 or bbro:BAU06_22125.
- D-Lactate + 2 Cytochrome c3+ ⇌ Pyruvate + 2 H+ + 2 Cytochrome c2+ in the cytosol. (R)-Lactate:ferricytochrome-c 2-oxidoreductase (EC 1.1.2.4), encoded by bbro:BAU06_16710 or rru:Rru_A0442.
- L-Lactate + 2 Cytochrome c3+ ⇌ Pyruvate + 2 H+ + 2 Cytochrome c2+ in the cytosol. L-Lactate Dehydrogenase (Ferricytochrome) (EC 1.1.2.3), encoded by bbro:BAU06_24150 or bbro:BAU06_12060 or spiu:SPICUR_03650 or bgf:BC1003_3559 or bbro:BAU06_01955 or bbro:BAU06_14940.
- H2O + ATP + Pyruvate → Phosphate + AMP + Phosphoenolpyruvate + 3 H+ in the cytosol. ATP:pyruvate, water phosphotransferase (EC 2.7.9.2), encoded by lmd:METH_23155 or bbro:BAU06_11695.
- H2O + CO2 + Phosphoenolpyruvate ⇌ Phosphate + Oxaloacetate + H+ in the cytosol. Phosphoenolpyruvate Carboxylase (EC 4.1.1.31), encoded by bbro:BAU06_10805.
- FAD + L-Malate ⇌ Oxaloacetate + FADH2 in the cytosol. (S)-Malate:(acceptor) oxidoreductase (EC 1.1.5.4), encoded by acad:UA74_05540 or acti:UA75_05545.
- Oxaloacetate + H+ → CO2 + Pyruvate in the cytosol. Oxaloacetate Carboxy-Lyase (Pyruvate-Forming) (EC 1.1.1.38, 1.1.1.40, 4.1.1.112), encoded by bbro:BAU06_03205.
- NADP + L-Malate ⇌ NADPH + CO2 + Pyruvate in the cytosol. Malate Dehydrogenase (Oxaloacetate Decarboxylating) (Nadp+) (EC 1.1.1.40), encoded by bbro:BAU06_18295 or bbro:BAU06_04895.
- Ferricytochrome b1 + H2O + Pyruvate ⇌ Ferrocytochrome b1 + CO2 + Acetate + 2 H+ in the cytosol. Pyruvate:Ubiquinone Oxidoreductase (EC 1.2.5.1), encoded by bbro:BAU06_19060 or bbro:BAU06_12505.
- ATP + Acetate → Acetyl adenylate + PPi in the cytosol. ATP:acetate adenylyltransferase (EC 6.2.1.1), encoded by msv:Mesil_1587 or aoz:HUE56_26935 or azl:AZL_a02490 or mhd:Marky_1817 or bbro:BAU06_08060 or bbro:BAU06_08195 or abf:AMK58_23185.
- CoA + Acetyl adenylate ⇌ AMP + Acetyl-CoA + H+ in the cytosol. Acetyl Adenylate:Coa Acetyltransferase (EC 6.2.1.1), encoded by msv:Mesil_1587 or aoz:HUE56_26935 or azl:AZL_a02490 or mhd:Marky_1817 or bbro:BAU06_08060 or bbro:BAU06_08195 or abf:AMK58_23185.
- H2O + Acetyl-CoA + Glyoxalate → CoA + H+ + L-Malate in the cytosol. Malate Synthase (EC 2.3.3.9, 4.1.3.2), encoded by bbro:BAU06_08565.
- NAD + L-Malate ⇌ NADH + CO2 + Pyruvate in the cytosol. 'malic' enzyme (EC 1.1.1.38, 1.1.1.39), encoded by cyi:CBM981_0512.
- NTP + Pyruvate ⇌ NDP + Phosphoenolpyruvate + H+ in the cytosol. NTP:pyruvate O2-phosphotransferase (EC 2.7.1.40), encoded by bbro:BAU06_05975.
- D-Lactaldehyde + NAD ⇌ NADH + H+ + 2-Oxopropanal in the cytosol. D-Lactaldehyde Dehydrogenase (EC 1.1.1.21, 1.1.1.78, 1.1.1.79), encoded by bbro:BAU06_13855 or bbro:BAU06_18970 or ros:CTJ15_10435 or bbro:BAU06_20570 or actn:L083_2737.
- H2O + Acetylphosphate → Phosphate + Acetate + H+ in the cytosol. Acylphosphatase (EC 3.6.1.7), encoded by bbro:BAU06_00370.